# Ribosome biogenesis in eukaryotes - Salmonella enterica subsp. enterica serovar Paratyphi A ATCC9150
KEGG pathway spt03008
Organism: Salmonella enterica subsp. enterica serovar Paratyphi A ATCC9150 (Prokaryotes > Bacteria > Enterobacteria > Salmonella)
Genes are placed on KEGG's reference pathway by orthology. The organism may not use every step.
Class: Genetic Information Processing > Translation

Ribosomes are the cellular factories responsible for making proteins. In eukaryotes, ribosome biogenesis involves the production and correct assembly of four rRNAs and about 80 ribosomal proteins. It requires hundreds of factors not present in the mature particle. In the absence of these proteins, ribosome biogenesis is stalled and cell growth is terminated even under optimal growth conditions. The primary pre-rRNA transcript is assembled into the 90S pre-ribosome, which contains both 40S and 60S assembly factors. Within this complex, the pre-rRNA is cleaved. pre-60S ribosomes are subjected to several sequential processing steps in the nucleoplasm involving numerous assembly intermediates before it is exported to the cytoplasm and matured into the 60S ribosomal subunit. The pre-40S ribosome is matured to the small ribosomal subunit in the cytoplasm by cleavage.

## Genes
  rnc (SPA0284): ribonuclease III [K03685; EC 3.1.26.3]
  orn (SPA4167): oligoribonuclease [K13288; EC 3.1.-.-]
